AGORA2 Enterococcus faecium UAA945: Pyrimidine catabolism
Organism: Enterococcus faecium UAA945
7 reactions and 6 genes.

reaction | equation | compartment | EC | gene rule | PMID
DCMP Deaminase | dCMP + Water + proton <=> dUMP + Ammonium | cytosol | 3.5.4.12 | SSQ_RS13680 | -
Deoxycytidine Deaminase | Deoxycytidine + Water + proton => Deoxyuridine + Ammonium | cytosol | 3.5.4.5 | SSQ_RS03965 | -
NAD dependent dihydoorotic acid dehydrogenase | (S)-dihydroorotate + Nicotinamide adenine dinucleotide => proton + Nicotinamide adenine dinucleotide - reduced + Orotate | cytosol | - | 1157488.3.2090_11.peg or 1157488.3.2091_10.peg | -
DUTP Diphosphatase | dUTP + Water => dUMP + proton + Diphosphate | cytosol | 3.6.1.-, 3.6.1.23, 3.6.1.9 | SSQ_RS05260 | -
Cytidine Deaminase | Cytidine + Water + proton => Ammonium + Uridine | cytosol | 3.5.4.5 | SSQ_RS03965 | -
Pyrimidine-Nucleoside Phosphorylase (Uracil) | hydrogenphosphate + Uridine <=> alpha-D-Ribose 1-phosphate + uracil | cytosol | 2.4.2.2, 2.4.2.3 | SSQ_RS03955 | -
pyrimidine nucleoside phosphorylase cytosine | cytosine + alpha-D-Ribose 1-phosphate <=> Cytidine + hydrogenphosphate | cytosol | 2.4.2.2 | SSQ_RS03955 | -

Genes: SSQ_RS03965, SSQ_RS13680, 1157488.3.2090_11.peg, 1157488.3.2091_10.peg, SSQ_RS05260, SSQ_RS03955